One subsystem of Model Exported from COBRA Toolbox (emilpaulitz/PCM), a genome-scale metabolic model of an organism or community that the file does not name: 20 reactions.

- 0.1305 beta-Carotene + [PR010401] Chlorophyll_a + 0.3212 [PR010401] Chlorophyll_b + 0.1 (3Z)-Phytochromobilin + 0.0112 Zeaxanthin + 0.0112 Antheraxanthin + 0.1497 Lutein + 0.0596 neoxanthin + 0.0112 Violaxanthin + 0.1 epsilon-Carotene + 0.1 7,8-Dihydro-beta-carotene → Pigments in the chloroplast. PigmentPool (biomass), no gene assigned.
- 5 H2O, water + 10 Adenosine 5-triphosphate + 6 NADPH + 2.5 O2, oxygen + Glucose + 5 H+, proton + Lipid + NAD+ + Nucleotides lump metabolite + Secondary metabolites and precursors prod. in chloroplast + Pigments + Proteins + Starch, X+5 glucose units → 5 NADP+ + 10 Adenosine 5-diphosphate + 10 Orthophosphate in the chloroplast. BiomassRxn (biomass), no gene assigned.
- 0.301 L-Alanyl-tRNA + 0.225 L-Lysyl-tRNA + 0.377 L-Leucyl-tRNA + 0.262 L-Arginyl-tRNA(Arg) + 0.147 Glutaminyl-tRNA + 0.267 Glycyl-tRNA(Gly) + 0.094 L-Methionyl-tRNA + 0.341 L-Seryl-tRNA(Ser) + 0.257 L-Valyl-tRNA(Val) + 0.122 L-Prolyl-tRNA(Pro) + 0.105 L-Tyrosyl-tRNA(Tyr) + 0.209 L-Aspartyl-tRNA(Asp) + 0.252 L-Glutamyl-tRNA(Glu) + 0.094 L-Histidyl-tRNA(His) + 0.192 L-Threonyl-tRNA(Thr) + 0.073 L-Cysteinyl-tRNA(Cys) + 0.194 L-Isoleucyl-tRNA(Ile) + 0.162 L-Asparaginyl-tRNA(Asn) + 0.156 L-Phenylalanyl-tRNA(Phe) + 0.502 L-Tryptophanyl-tRNA(Trp) → 0.105 tRNA(Tyr) + 0.301 tRNA(Ala) + 0.262 tRNA(Arg) + 0.162 tRNA(Asn) + 0.209 tRNA(Asp) + 0.073 tRNA(Cys) + 0.147 tRNA(Gln) + 0.267 tRNA(Gly) + 0.094 tRNA(His) + 0.194 tRNA(Ile) + 0.377 tRNA(Leu) + 0.225 tRNA(Lys) + 0.094 tRNA(Met) + 0.156 tRNA(Phe) + 0.122 tRNA(Pro) + 0.341 tRNA(Ser) + 0.192 tRNA(Thr) + 0.502 tRNA(Trp) + 0.257 tRNA(Val) + Proteins + 0.252 tRNA(Glu) in the chloroplast. ProteinPool (biomass), no gene assigned.
- H2O, water + Adenosine 5-triphosphate + 0.447731 prot_standard → Adenosine 5-monophosphate + Diphosphate, Pyrophosphate + H+, proton in the chloroplast. ATP pyrophosphohydrolase (EC 3.1.4.1, 3.6.1.8, 3.6.1.9), no gene assigned.
- NADPH + NAD+ + 0.447731 prot_standard → NADH + NADP+ in the chloroplast. NADPH:NAD+ oxidoreductase (EC 1.6.1.1, 1.6.1.2, 1.6.1.3), no gene assigned.
- NADH + NADP+ + 0.447731 prot_standard → NADPH + NAD+ in the chloroplast. NADPH:NAD+ oxidoreductase (reversible) (EC 1.6.1.1, 1.6.1.2, 1.6.1.3), no gene assigned.
- Glucose + 0.447731 prot_standard → alpha-D-Glucose in the chloroplast. Convert general glucose to alpha-glucose, no gene assigned.
- Glucose + 0.447731 prot_standard → beta-D-Glucose in the chloroplast. Convert general glucose to beta-glucose, no gene assigned.
- Pyridoxal phosphate + Pyridoxal + Pyridoxine + Pyridoxamine + Pyridoxine phosphate + Pyridoxamine phosphate → B6 vitamers in the chloroplast. Pool for B6 vitamers, no gene assigned.
- B6 vitamers → Pyridoxal phosphate + Pyridoxal + Pyridoxine + Pyridoxamine + Pyridoxine phosphate + Pyridoxamine phosphate in the chloroplast. Pool for B6 vitamers (reversible), no gene assigned.
- B6 vitamers [chloroplast] + 0.1 FAD; Flavin adenine dinucleotide [chloroplast] + 0.1 Glutathione [chloroplast] + 0.1 FMN; Riboflavin-5-phosphate [chloroplast] + 0.1 5,6,7,8-Tetrahydrofolate [chloroplast] + 0.1 Riboflavin [cytosol] + 0.1 Geranyl_diphosphate [chloroplast] + 0.1 Geranylgeranyl_diphosphate [chloroplast] + 0.1 4-Aminobenzoate; p-ABA [cytosol] + 0.1 Isochorismate [cytosol] + 0.1 Thiamin monophosphate [chloroplast] + 0.1 Phylloquinone [chloroplast] + 0.1 alpha-Tocopherol [cytosol] + 0.1 Tetrahydropteroyltri-L-glutamate [chloroplast] + 0.1 S-Sulfo-L-cysteine [chloroplast] + 0.1 ent-Kaurene [cytosol] + 0.1 Strigol [cytosol] + 0.1 Plastoquinone-9 [chloroplast] + 0.1 Xanthoxin [cytosol] + 0.1 trans-Zeatin riboside [cytosol] + 0.1 Isoprene [chloroplast] + 0.1 Melatonin precursor export pseudo metabolite [chloroplast] → Secondary metabolites and precursors prod. in chloroplast [chloroplast]. precursorPool (biomass), no gene assigned.
- Secondary metabolites and precursors prod. in chloroplast [chloroplast] → B6 vitamers [chloroplast] + 0.1 FAD; Flavin adenine dinucleotide [chloroplast] + 0.1 Glutathione [chloroplast] + 0.1 FMN; Riboflavin-5-phosphate [chloroplast] + 0.1 5,6,7,8-Tetrahydrofolate [chloroplast] + 0.1 Riboflavin [cytosol] + 0.1 Geranyl_diphosphate [chloroplast] + 0.1 Geranylgeranyl_diphosphate [chloroplast] + 0.1 4-Aminobenzoate; p-ABA [cytosol] + 0.1 Isochorismate [cytosol] + 0.1 Thiamin monophosphate [chloroplast] + 0.1 Phylloquinone [chloroplast] + 0.1 alpha-Tocopherol [cytosol] + 0.1 Tetrahydropteroyltri-L-glutamate [chloroplast] + 0.1 S-Sulfo-L-cysteine [chloroplast] + 0.1 ent-Kaurene [cytosol] + 0.1 Strigol [cytosol] + 0.1 Plastoquinone-9 [chloroplast] + 0.1 Xanthoxin [cytosol] + 0.1 trans-Zeatin riboside [cytosol] + 0.1 Isoprene [chloroplast] + 0.1 Melatonin precursor export pseudo metabolite [chloroplast]. precursorPool (biomass) (reversible), no gene assigned.
- 0.31 dATP + 0.18 dGTP + 0.19 dCTP + 0.16 dTTP + 0.16 dUTP → Nucleotides lump metabolite in the chloroplast. nucelotidePool (biomass), no gene assigned.
- Nucleotides lump metabolite → 0.31 dATP + 0.18 dGTP + 0.19 dCTP + 0.16 dTTP + 0.16 dUTP in the chloroplast. nucelotidePool (biomass) (reversible), no gene assigned.
- Magnesium_cation [cytosol] → Magnesium_cation [chloroplast]. Magnesium Exchange, no gene assigned.
- Magnesium_cation [chloroplast] → Magnesium_cation [cytosol]. Magnesium Exchange (reversible), no gene assigned.
Boundary reactions, chloroplast, leaves the system: H2O, water; H+, proton; beta-Ionone; (2E,4E,6E)-7-Hydroxy-4-methylhepta-2,4,6-trienal.

Subsystem: pseudo reaction